Microbial metabolism in diverse environments - Bacillus sp. N1-1
KEGG pathway bacn01120
Organism: Bacillus sp. N1-1 (Prokaryotes > Bacteria > Bacilli > Bacillus)
The steps and any description are KEGG's general ones. This genome's genes are matched to them by orthology.
Only part of this genome's gene assignments is listed here.
Class: Pathway map

[Pentose phosphate pathway, non-oxidative phase, fructose-6P => ribose-5P (module M00007, complete in this genome)]
1) D-Fructose 6-phosphate + D-Glyceraldehyde 3-phosphate <=> D-Erythrose 4-phosphate + D-Xylulose 5-phosphate (R01067, EC 2.2.1.1). Catalysed by transketolase: tkt (GNK04_03265).
2) D-Erythrose 4-phosphate + D-Fructose 6-phosphate <=> Sedoheptulose 7-phosphate + D-Glyceraldehyde 3-phosphate. Sedoheptulose 7-phosphate + D-Glyceraldehyde 3-phosphate <=> D-Erythrose 4-phosphate + D-Fructose 6-phosphate (R08575, EC 2.2.1.2). Catalysed by transaldolase: fsa (GNK04_21695).
3) Sedoheptulose 7-phosphate + D-Glyceraldehyde 3-phosphate <=> D-Ribose 5-phosphate + D-Xylulose 5-phosphate (R01641, EC 2.2.1.1). Catalysed by transketolase: tkt.
4) D-Xylulose 5-phosphate <=> D-Ribulose 5-phosphate. Reaction R01529.
5) D-Ribulose 5-phosphate <=> D-Ribose 5-phosphate. D-Ribose 5-phosphate <=> D-Ribulose 5-phosphate (R01056, EC 5.3.1.6). Catalysed by ribose 5-phosphate isomerase A: rpiA (GNK04_08405), rpiA (GNK04_17270); ribose 5-phosphate isomerase B: rpiB (GNK04_17470), rpiB (GNK04_21605).

[Assimilatory sulfate reduction, sulfate => H2S (module M00176, complete in this genome)]
1) Sulfate <=> Adenylyl sulfate. ATP + Sulfate <=> Diphosphate + Adenylyl sulfate (R00529, EC 2.7.7.4). Catalysed by sulfate adenylyltransferase: sat (GNK04_14855), sat (GNK04_21180).
2) Adenylyl sulfate <=> 3'-Phosphoadenylyl sulfate. ATP + Adenylyl sulfate <=> ADP + 3'-Phosphoadenylyl sulfate (R00509, EC 2.7.1.25). Catalysed by adenylylsulfate kinase: cysC (GNK04_14850), cysC (GNK04_21190).
3) 3'-Phosphoadenylyl sulfate <=> Sulfite. Reaction R02021.
4) Sulfite <=> Hydrogen sulfide. Hydrogen sulfide + 3 NADP+ + 3 H2O <=> Sulfite + 3 NADPH + 3 H+ (R00858, EC 1.8.1.2). Catalysed by sulfite reductase (NADPH) hemoprotein beta-component: cysI (GNK04_07750).

[Formaldehyde assimilation, ribulose monophosphate pathway (module M00345, complete in this genome)]
1) D-Ribulose 5-phosphate + Formaldehyde <=> D-arabino-Hex-3-ulose 6-phosphate. Reaction R05338.
2) D-arabino-Hex-3-ulose 6-phosphate <=> D-Fructose 6-phosphate (R05339, EC 5.3.1.27). Catalysed by 6-phospho-3-hexuloisomerase: hxlB (GNK04_01935), hxlB (GNK04_19935).
3) D-Fructose 6-phosphate <=> D-Fructose 1,6-bisphosphate. ATP + D-Fructose 6-phosphate <=> ADP + D-Fructose 1,6-bisphosphate (R00756, EC 2.7.1.11). Catalysed by 6-phosphofructokinase 1: pfkA (GNK04_16235).
4) D-Fructose 1,6-bisphosphate <=> D-Glyceraldehyde 3-phosphate. Reaction R01068.

[Reductive pentose phosphate cycle (Calvin cycle) (module M00165, partly present)]
1) CO2 + D-Ribulose 1,5-bisphosphate <=> 3-Phospho-D-glycerate. Reaction R00024.
2) 3-Phospho-D-glycerate <=> 3-Phospho-D-glyceroyl phosphate. ATP + 3-Phospho-D-glycerate <=> ADP + 3-Phospho-D-glyceroyl phosphate (R01512, EC 2.7.2.3). Catalysed by phosphoglycerate kinase: pgk (GNK04_18945).
3) 3-Phospho-D-glyceroyl phosphate <=> D-Glyceraldehyde 3-phosphate. D-Glyceraldehyde 3-phosphate + Orthophosphate + NAD+ <=> 3-Phospho-D-glyceroyl phosphate + NADH + H+ (R01061, EC 1.2.1.12). Catalysed by glyceraldehyde 3-phosphate dehydrogenase (phosphorylating): gap (GNK04_18950).
4) D-Glyceraldehyde 3-phosphate <=> Glycerone phosphate. Reaction R01015.
5) D-Glyceraldehyde 3-phosphate + Glycerone phosphate <=> D-Fructose 1,6-bisphosphate. Reaction R01068.
6) D-Fructose 1,6-bisphosphate <=> D-Fructose 6-phosphate. D-Fructose 1,6-bisphosphate + H2O <=> D-Fructose 6-phosphate + Orthophosphate (R00762, EC 3.1.3.11). Catalysed by fructose-1,6-bisphosphatase II: glpX (GNK04_21685); fructose-1,6-bisphosphatase III: GNK04_12940.
7) D-Fructose 6-phosphate + D-Glyceraldehyde 3-phosphate <=> D-Erythrose 4-phosphate + D-Xylulose 5-phosphate. Reaction R01067 (tkt), as in step 1 of module M00007.
8) D-Erythrose 4-phosphate + Glycerone phosphate <=> Sedoheptulose 1,7-bisphosphate. Reaction R01829.
9) From the product of step 7: D-Erythrose 4-phosphate + D-Fructose 6-phosphate <=> Sedoheptulose 7-phosphate + D-Glyceraldehyde 3-phosphate. Reaction R08575 (fsa), as in step 2 of module M00007.
10) From the product of step 8: Sedoheptulose 1,7-bisphosphate <=> Sedoheptulose 7-phosphate. Reaction R01845.
11) Sedoheptulose 7-phosphate + D-Glyceraldehyde 3-phosphate <=> D-Ribose 5-phosphate + D-Xylulose 5-phosphate. Reaction R01641 (tkt), as in step 3 of module M00007.
12) D-Ribose 5-phosphate <=> D-Ribulose 5-phosphate. Reaction R01056 (rpiA, rpiB), as in step 5 of module M00007.
13) From the product of step 11: D-Xylulose 5-phosphate <=> D-Ribulose 5-phosphate. Reaction R01529.
14) D-Ribulose 5-phosphate <=> D-Ribulose 1,5-bisphosphate. Reaction R01523.

[Pentose phosphate pathway (Pentose phosphate cycle) (module M00004, partly present)]
1) beta-D-Glucose 6-phosphate <=> D-Glucono-1,5-lactone 6-phosphate. Reaction R02736 or R10907.
2) D-Glucono-1,5-lactone 6-phosphate <=> 6-Phospho-D-gluconate. Reaction R02035.
3) 6-Phospho-D-gluconate <=> D-Ribulose 5-phosphate. 6-Phospho-D-gluconate + NADP+ <=> D-Ribulose 5-phosphate + CO2 + NADPH + H+ (R01528, EC 1.1.1.44). Catalysed by 6-phosphogluconate dehydrogenase: gndA (GNK04_08410), gnd (GNK04_22580). Alternatively: 6-Phospho-D-gluconate + NAD+ <=> D-Ribulose 5-phosphate + CO2 + NADH + H+ (R10221, EC 1.1.1.343). Catalysed by 6-phosphogluconate dehydrogenase: gndA, gnd.
4) D-Ribulose 5-phosphate <=> D-Xylulose 5-phosphate. Reaction R01529.
5) From the product of step 3: D-Ribulose 5-phosphate <=> D-Ribose 5-phosphate. Reaction R01056 (rpiA, rpiB), as in step 5 of module M00007.
6) D-Ribose 5-phosphate + D-Xylulose 5-phosphate <=> Sedoheptulose 7-phosphate + D-Glyceraldehyde 3-phosphate. Reaction R01641 (tkt), as in step 3 of module M00007.
7) Sedoheptulose 7-phosphate + D-Glyceraldehyde 3-phosphate <=> D-Erythrose 4-phosphate + D-Fructose 6-phosphate. Reaction R08575 (fsa), as in step 2 of module M00007.
8) D-Erythrose 4-phosphate + D-Xylulose 5-phosphate <=> D-Fructose 6-phosphate + D-Glyceraldehyde 3-phosphate. Reaction R01067 (tkt), as in step 1 of module M00007.
9) D-Fructose 6-phosphate <=> alpha-D-Glucose 6-phosphate. Reaction R13199.
10) alpha-D-Glucose 6-phosphate <=> beta-D-Glucose 6-phosphate. Reaction R02739.

[Further reactions]
3-Hydroxypropionyl-CoA <=> Propenoyl-CoA. 3-Hydroxypropionyl-CoA <=> Propenoyl-CoA + H2O (R03045, EC 4.2.1.116). Catalysed by 3-hydroxypropionyl-coenzyme A dehydratase: GNK04_11960.
(R)-Methylmalonyl-CoA <=> Succinyl-CoA (R00833, EC 5.4.99.2). Catalysed by methylmalonyl-CoA mutase, C-terminal domain: mce (GNK04_14200).
Succinate <=> Fumarate. Quinone + Succinate <=> Hydroquinone + Fumarate (R02164, EC 1.3.5.1). Catalysed by succinate dehydrogenase flavoprotein subunit: sdhA (GNK04_15905); succinate dehydrogenase iron-sulfur subunit: sdhB (GNK04_15900).
Fumarate <=> (S)-Malate. (S)-Malate <=> Fumarate + H2O (R01082, EC 4.2.1.2). Catalysed by fumarate hydratase, class II: fumC (GNK04_22190).
Pyruvate <=> Oxaloacetate. ATP + Pyruvate + HCO3- <=> ADP + Orthophosphate + Oxaloacetate (R00344, EC 6.4.1.1). Catalysed by pyruvate carboxylase: pyc (GNK04_09625).
Oxaloacetate <=> (S)-Malate. (S)-Malate + NAD+ <=> Oxaloacetate + NADH + H+ (R00342, EC 1.1.1.37). Catalysed by malate dehydrogenase: mdh (GNK04_16185).
Succinate <=> Succinyl-CoA. ATP + Succinate + CoA <=> ADP + Orthophosphate + Succinyl-CoA (R00405, EC 6.2.1.5). Catalysed by succinyl-CoA synthetase alpha subunit: sucD (GNK04_10260); succinyl-CoA synthetase beta subunit: sucC (GNK04_10255).
2-Oxoglutarate <=> Isocitrate. Isocitrate + NADP+ <=> 2-Oxoglutarate + CO2 + NADPH + H+ (R00267, EC 1.1.1.42). Catalysed by isocitrate dehydrogenase: GNK04_03710.
Oxaloacetate + Acetyl-CoA <=> Citrate. Citrate + CoA <=> Acetyl-CoA + H2O + Oxaloacetate (R00351, EC 2.3.3.5). Catalysed by 2-methylcitrate synthase: citZ (GNK04_16195).
Isocitrate <=> Oxalosuccinate. Isocitrate + NADP+ <=> Oxalosuccinate + NADPH + H+ (R01899, EC 1.1.1.42). Catalysed by isocitrate dehydrogenase: GNK04_03710.
Oxalosuccinate <=> 2-Oxoglutarate. Oxalosuccinate <=> 2-Oxoglutarate + CO2 (R00268, EC 1.1.1.42). Catalysed by isocitrate dehydrogenase: GNK04_03710.
2-Oxoglutarate <=> L-Glutamate. L-Glutamate + NADP+ + H2O <=> 2-Oxoglutarate + Ammonia + NADPH + H+ (R00248, EC 1.4.1.13, 1.4.1.3). Catalysed by glutamate dehydrogenase (NAD(P)+): GNK04_05745; glutamate synthase (NADPH) large chain: gltB (GNK04_11570); glutamate synthase (NADPH) small chain: GNK04_11655.
5-Aminopentanoate <=> 5-Oxopentanoate. 5-Aminopentanoate + 2-Oxoglutarate <=> 5-Oxopentanoate + L-Glutamate (R02274, EC 2.6.1.48). Catalysed by 4-aminobutyrate aminotransferase / (S)-3-amino-2-methylpropionate transaminase / 5-aminovalerate transaminase: gabT (GNK04_20100).
Glutarate + 2-Oxoglutarate <=> (S)-2-Hydroxyglutarate + Succinate. Glutarate + 2-Oxoglutarate + Oxygen <=> (S)-2-Hydroxyglutarate + Succinate + CO2 (R12216, EC 1.14.11.64). Catalysed by glutarate dioxygenase: csiD (GNK04_04600).
(S)-2-Hydroxyglutarate <=> 2-Oxoglutarate. (S)-2-Hydroxyglutarate + Quinone <=> 2-Oxoglutarate + Hydroquinone (R12217, EC 1.1.5.13). Catalysed by (S)-2-hydroxyglutarate dehydrogenase: lhgO (GNK04_04605).
Phenylacetyl-CoA <=> 2-(1,2-Epoxy-1,2-dihydrophenyl)acetyl-CoA. Phenylacetyl-CoA + Oxygen + NADPH + H+ <=> 2-(1,2-Epoxy-1,2-dihydrophenyl)acetyl-CoA + H2O + NADP+ (R09838, EC 1.14.13.149). Catalysed by ring-1,2-phenylacetyl-CoA epoxidase subunit PaaA: paaG (GNK04_03300); ring-1,2-phenylacetyl-CoA epoxidase subunit PaaB: paaH (GNK04_03305); ring-1,2-phenylacetyl-CoA epoxidase subunit PaaC: paaC (GNK04_03310); ring-1,2-phenylacetyl-CoA epoxidase subunit PaaD: paaJ (GNK04_03315).
Acetyl phosphate <=> Acetyl-CoA. Acetyl-CoA + Orthophosphate <=> CoA + Acetyl phosphate (R00230, EC 2.3.1.8). Catalysed by phosphate acetyltransferase: pta (GNK04_21860).
(2R)-3-Sulfolactate <=> 3-Sulfopyruvate. (2R)-3-Sulfolactate + NAD+ <=> 3-Sulfopyruvate + NADH + H+ (R07136, EC 1.1.1.37). Catalysed by malate dehydrogenase: mdh.
4-Phospho-L-aspartate <=> L-Aspartate 4-semialdehyde. L-Aspartate 4-semialdehyde + Orthophosphate + NADP+ <=> 4-Phospho-L-aspartate + NADPH + H+ (R02291, EC 1.2.1.11). Catalysed by aspartate-semialdehyde dehydrogenase: asd (GNK04_10430).
2-Dehydro-3-deoxy-6-phospho-D-gluconate <=> Pyruvate + D-Glyceraldehyde 3-phosphate. 2-Dehydro-3-deoxy-6-phospho-D-gluconate <=> D-Glyceraldehyde 3-phosphate + Pyruvate (R05605, EC 4.1.2.14). Catalysed by 2-dehydro-3-deoxyphosphogluconate aldolase / (4S)-4-hydroxy-2-oxoglutarate aldolase: eda (GNK04_19930).
3-Oxopropanoate <=> Acetyl-CoA. 3-Oxopropanoate + CoA + NAD+ <=> Acetyl-CoA + CO2 + NADH + H+ (R00705, EC 1.2.1.18, 1.2.1.27). Catalysed by malonate-semialdehyde dehydrogenase (acetylating) / methylmalonate-semialdehyde dehydrogenase: mmsA (GNK04_06285), mmsA (GNK04_11690).
3-Oxopropanoate <=> Acetyl-CoA. 3-Oxopropanoate + CoA + NADP+ <=> Acetyl-CoA + CO2 + NADPH + H+ (R00706, EC 1.2.1.18). Catalysed by malonate-semialdehyde dehydrogenase (acetylating) / methylmalonate-semialdehyde dehydrogenase: mmsA.
Oxaloacetate <=> Phosphoenolpyruvate. ATP + Oxaloacetate <=> ADP + Phosphoenolpyruvate + CO2 (R00341, EC 4.1.1.49). Catalysed by phosphoenolpyruvate carboxykinase (ATP): pckA (GNK04_16790).
Glycolaldehyde <=> Glycolate. Glycolaldehyde + NAD+ + H2O <=> Glycolate + NADH + H+ (R01333, EC 1.2.1.21). Catalysed by lactaldehyde dehydrogenase / glycolaldehyde dehydrogenase: aldA (GNK04_11500).
Glycolate <=> Glyoxylate. Glycolate + Oxygen <=> Glyoxylate + Hydrogen peroxide (R00475, EC 1.1.3.15). Catalysed by glycolate dehydrogenase FAD-linked subunit: GNK04_12075.
Glycolate <=> Glyoxylate. Glycolate + Acceptor <=> Glyoxylate + Reduced acceptor (R00476, EC 1.1.99.14). Catalysed by glycolate dehydrogenase FAD-linked subunit: GNK04_12075.
Pyruvate <=> Phosphoenolpyruvate. ATP + Pyruvate <=> ADP + Phosphoenolpyruvate (R00200, EC 2.7.1.40). Catalysed by pyruvate kinase: pyk (GNK04_16230).
Pyruvate <=> Acetyl-CoA. Pyruvate + CoA + NAD+ <=> Acetyl-CoA + CO2 + NADH + H+ (R00209, EC 1.2.1.104). Catalysed by pyruvate dehydrogenase E1 component subunit alpha: pdhA (GNK04_03375), pdhA (GNK04_09485); pyruvate dehydrogenase E2 component (dihydrolipoyllysine-residue acetyltransferase): GNK04_03385, GNK04_04595.
L-Glutamate <=> L-Glutamine. 2 L-Glutamate + NADP+ <=> L-Glutamine + 2-Oxoglutarate + NADPH + H+ (R00114, EC 1.4.1.13). Catalysed by glutamate synthase (NADPH) large chain: gltB; glutamate synthase (NADPH) small chain: GNK04_11655.
L-Glutamate <=> 2-Oxoglutarate. L-Glutamate + NAD+ + H2O <=> 2-Oxoglutarate + Ammonia + NADH + H+ (R00243, EC 1.4.1.3). Catalysed by glutamate dehydrogenase (NAD(P)+): GNK04_05745.
2-Oxoglutarate <=> Succinyl-CoA. 2-Oxoglutarate + CoA + NAD+ <=> Succinyl-CoA + CO2 + NADH + H+ (R08549, EC 1.2.1.105). Catalysed by 2-oxoglutarate dehydrogenase E2 component (dihydrolipoamide succinyltransferase): odhB (GNK04_11710).
4-Aminobutanoate <=> Succinate semialdehyde. 4-Aminobutanoate + 2-Oxoglutarate <=> Succinate semialdehyde + L-Glutamate (R01648, EC 2.6.1.19). Catalysed by 4-aminobutyrate aminotransferase / (S)-3-amino-2-methylpropionate transaminase / 5-aminovalerate transaminase: gabT.
5-Aminolevulinate <=> Porphobilinogen. 2 5-Aminolevulinate <=> Porphobilinogen + 2 H2O (R00036, EC 4.2.1.24). Catalysed by porphobilinogen synthase: hemB (GNK04_15765).
Porphobilinogen <=> Hydroxymethylbilane. 4 Porphobilinogen + H2O <=> Hydroxymethylbilane + 4 Ammonia (R00084, EC 2.5.1.61). Catalysed by hydroxymethylbilane synthase: hemC (GNK04_15775).
Uroporphyrinogen III <=> Precorrin 2. 2 S-Adenosyl-L-methionine + Uroporphyrinogen III <=> 2 S-Adenosyl-L-homocysteine + Precorrin 2 (R03194, EC 2.1.1.107). Catalysed by uroporphyrin-III C-methyltransferase: cobA (GNK04_07350), cobA (GNK04_14845).
Isocitrate <=> Glyoxylate. Isocitrate <=> Succinate + Glyoxylate (R00479, EC 4.1.3.1). Catalysed by isocitrate/methylisocitrate lyase: aceA (GNK04_08525).
D-Fructose 6-phosphate <=> D-Fructose 1,6-bisphosphate. ADP + D-Fructose 6-phosphate <=> AMP + D-Fructose 1,6-bisphosphate (R05805, EC 2.7.1.146). Catalysed by ADP-dependent phosphofructokinase/glucokinase: GNK04_20735.
D-Ribose 5-phosphate <=> 5-Phospho-alpha-D-ribose 1-diphosphate. ATP + D-Ribose 5-phosphate <=> AMP + 5-Phospho-alpha-D-ribose 1-diphosphate (R01049, EC 2.7.6.1). Catalysed by ribose-phosphate pyrophosphokinase: prs (GNK04_05675).
D-Lysine <=> 6-Amino-2-oxohexanoate. D-Lysine + 2-Oxo acid <=> 6-Amino-2-oxohexanoate + D-Amino acid (R02851, EC 2.6.1.21). Catalysed by D-alanine transaminase: dat (GNK04_10915).
L-Serine <=> O-Acetyl-L-serine. L-Serine + Acetyl-CoA <=> O-Acetyl-L-serine + CoA (R00586, EC 2.3.1.30). Catalysed by serine O-acetyltransferase: cysE (GNK04_00615).
Hydrogen sulfide + O-Acetyl-L-serine <=> Acetate + L-Cysteine. O-Acetyl-L-serine + Hydrogen sulfide <=> L-Cysteine + Acetate (R00897, EC 2.5.1.47). Catalysed by cysteine synthase: cysK (GNK04_00435), cysK (GNK04_16655).
Formaldehyde <=> Formate. Formaldehyde + NAD+ + H2O <=> Formate + NADH + H+ (R00604, EC 1.2.1.46). Catalysed by glutathione-independent formaldehyde dehydrogenase: fdhA (GNK04_01625).
D-Gluconic acid <=> 6-Phospho-D-gluconate. ATP + D-Gluconic acid <=> ADP + 6-Phospho-D-gluconate (R01737, EC 2.7.1.12). Catalysed by gluconokinase: gntK (GNK04_22575).
Urea <=> HCO3- + Ammonia. Urea + 2 H2O <=> HCO3- + 2 Ammonia (R13420, EC 3.5.1.5). Catalysed by urease subunit alpha: ureC (GNK04_01705).
Ammonia <=> L-Glutamine. ATP + L-Glutamate + Ammonia <=> ADP + Orthophosphate + L-Glutamine (R00253, EC 6.3.1.2). Catalysed by glutamine synthetase: glnA (GNK04_05625), glnA (GNK04_10645).
D-Glucose 1-phosphate <=> UDP-glucose. UTP + D-Glucose 1-phosphate <=> Diphosphate + UDP-glucose (R00289, EC 2.7.7.9). Catalysed by UTP--glucose-1-phosphate uridylyltransferase: galU (GNK04_19710), galU (GNK04_20615).
beta-D-Glucose <=> beta-D-Glucose 6-phosphate. ATP + beta-D-Glucose <=> ADP + beta-D-Glucose 6-phosphate (R01600, EC 2.7.1.2). Catalysed by glucokinase: GNK04_19500.
beta-D-Glucose <=> beta-D-Glucose 6-phosphate. beta-D-Glucose + ADP <=> beta-D-Glucose 6-phosphate + AMP (R09086, EC 2.7.1.147). Catalysed by ADP-dependent phosphofructokinase/glucokinase: GNK04_20735.
alpha-D-Glucose <=> alpha-D-Glucose 6-phosphate. ATP + alpha-D-Glucose <=> ADP + alpha-D-Glucose 6-phosphate (R01786, EC 2.7.1.2). Catalysed by glucokinase: GNK04_19500.
alpha-D-Glucose <=> alpha-D-Glucose 6-phosphate. alpha-D-Glucose + ADP <=> alpha-D-Glucose 6-phosphate + AMP (R09085, EC 2.7.1.147). Catalysed by ADP-dependent phosphofructokinase/glucokinase: GNK04_20735.
L-Homoserine <=> O-Phospho-L-homoserine. ATP + L-Homoserine <=> ADP + O-Phospho-L-homoserine (R01771, EC 2.7.1.39). Catalysed by homoserine kinase: GNK04_09900.
L-Threonine <=> Glycine. L-Threonine <=> Glycine + Acetaldehyde (R00751, EC 4.1.2.48). Catalysed by threonine aldolase: ltaE (GNK04_17375).
(S)-Lactaldehyde <=> (S)-Lactate. (S)-Lactaldehyde + NAD+ + H2O <=> (S)-Lactate + NADH + H+ (R01446, EC 1.2.1.22). Catalysed by lactaldehyde dehydrogenase / glycolaldehyde dehydrogenase: aldA.
(S)-Lactate <=> Pyruvate. (S)-Lactate + NAD+ <=> Pyruvate + NADH + H+ (R00703, EC 1.1.1.27). Catalysed by L-lactate dehydrogenase: GNK04_18215.
N-Succinyl-LL-2,6-diaminoheptanedioate <=> LL-2,6-Diaminoheptanedioate. N-Succinyl-LL-2,6-diaminoheptanedioate + H2O <=> Succinate + LL-2,6-Diaminoheptanedioate (R02734, EC 3.5.1.18). Catalysed by succinyl-diaminopimelate desuccinylase: pepV (GNK04_16660).
meso-2,6-Diaminoheptanedioate <=> L-Lysine. meso-2,6-Diaminoheptanedioate <=> L-Lysine + CO2 (R00451, EC 4.1.1.20). Catalysed by diaminopimelate decarboxylase: lysA (GNK04_13595).
D-Allose 6-phosphate <=> D-Allulose 6-phosphate (R09030, EC 5.3.1.6). Catalysed by ribose 5-phosphate isomerase B: rpiB.
O-Phospho-L-serine <=> 3-Phosphonooxypyruvate. O-Phospho-L-serine + 2-Oxoglutarate <=> 3-Phosphonooxypyruvate + L-Glutamate (R04173, EC 2.6.1.52). Catalysed by phosphoserine aminotransferase: serC (GNK04_03115).
N-Succinyl-LL-2,6-diaminoheptanedioate <=> N-Succinyl-2-L-amino-6-oxoheptanedioate. N-Succinyl-LL-2,6-diaminoheptanedioate + 2-Oxoglutarate <=> N-Succinyl-2-L-amino-6-oxoheptanedioate + L-Glutamate (R04475, EC 2.6.1.17). Catalysed by acetylornithine/N-succinyldiaminopimelate aminotransferase: GNK04_11460.

[Modules complete in this genome]
Formaldehyde assimilation, ribulose monophosphate pathway (M00345)
Pentose phosphate pathway, non-oxidative phase, fructose-6P => ribose-5P (M00007)
Assimilatory sulfate reduction, sulfate => H2S (M00176)
Phosphate acetyltransferase-acetate kinase pathway, acetyl-CoA => acetate (M00579)
Pentose phosphate pathway, archaea, fructose-6P => ribose-5P (M00580)
